Lactobacillus gasseri ATCC 33323 (Tjmoutinho/Lactobacillus): Reactions with no subsystem (part 1 of 2)
Organism: Lactobacillus gasseri ATCC 33323 = JCM 1131
245 reactions and 174 genes.

reaction | equation | compartment | EC | gene rule | PMID
rxn00390_c: N-Acyl-L-aspartate amidohydrolase | H2O + N-Acyl-L-aspartate ⇌ L-Aspartate + Carboxylic acid | cytosol | 3.5.1.15 | 324831_._13_._peg_._1074 | -
rxn12637_c: aminopeptidase | H2O + gly-asp-L ⇌ Glycine + L-Aspartate | cytosol | 3.4.13.18 | 324831_._13_._peg_._684 or 324831_._13_._peg_._729 | -
rxn12846_c: Gly-Phe aminopeptidase | H2O + Gly-Phe ⇌ Glycine + L-Phenylalanine | cytosol | 3.4.11.2 | 324831_._13_._peg_._684 or 324831_._13_._peg_._729 | -
rxn12641_c: aminopeptidase | H2O + L-alanylglycine ⇌ Glycine + L-Alanine | cytosol | 3.4.13.18 | 324831_._13_._peg_._684 or 324831_._13_._peg_._729 | -
rxn12847_c: Gly-Try aminopeptidase | H2O + Gly-Tyr ⇌ Glycine + L-Tyrosine | cytosol | 3.4.11.2 | 324831_._13_._peg_._684 or 324831_._13_._peg_._729 | -
rxn12646_c: aminopeptidase | H2O + Gly-Gln ⇌ Glycine + L-Glutamine | cytosol | 3.4.13.18 | 324831_._13_._peg_._684 or 324831_._13_._peg_._729 | -
rxn12844_c: Gly-Cys aminopeptidase | H2O + Gly-Cys ⇌ Glycine + L-Cysteine | cytosol | 3.4.11.2 | 324831_._13_._peg_._684 or 324831_._13_._peg_._729 | -
rxn12634_c: methionyl aminopeptidase | H2O + gly-glu-L ⇌ L-Glutamate + Glycine | cytosol | - | 324831_._13_._peg_._684 or 324831_._13_._peg_._729 | -
rxn01210_c: 10-Formyltetrahydrofolate:L-glutamate ligase (ADP-forming) | ATP + L-Glutamate + 10-Formyltetrahydrofolate → ADP + Phosphate + H+ + 10-Formyl-THF-L-glutamate | cytosol | 6.3.2.12, 6.3.2.17 | 324831_._13_._peg_._1209 and 324831_._13_._peg_._1209 | -
rxn12640_c: methionyl aminopeptidase | H2O + ala-L-glu-L ⇌ L-Glutamate + L-Alanine | cytosol | - | 324831_._13_._peg_._684 or 324831_._13_._peg_._729 | -
rxn02339_c: 4-Hydroxy-L-glutamate:2-oxoglutarate aminotransferase | 2-Oxoglutarate + 4-Hydroxy-L-glutamate ⇌ L-Glutamate + 4-Hydroxy-2-oxoglutarate | cytosol | 2.6.1.23 | 324831_._13_._peg_._1253 | -
rxn00181_c: ATP:L-glutamate 1-phosphotransferase | ATP + L-Glutamate + H+ ⇌ ADP + L-Glutamyl 1-phosphate | cytosol | 2.7.2.13 | 324831_._13_._peg_._1297 | -
bio1: GramPositiveBiomass auto biomass | 41.2914 ATP + 0.00793966 NAD + 0.00793966 NADP + 0.00793966 CoA + 0.00793966 FAD + 0.00793966 Pyridoxal phosphate + 0.00793966 S-Adenosyl-L-methionine + 0.261005 L-Glutamate + 0.00793966 Heme + 0.00793966 Mn2+ + 0.409331 Glycine + 0.00793966 Zn2+ + 0.267561 L-Alanine + 0.0424026 GTP + 0.323695 L-Lysine + 0.148326 L-Aspartate + 0.00793966 GSH + 0.00793966 Sulfate + 0.193398 L-Arginine + 0.0261242 CTP + 0.261005 L-Glutamine + 0.216753 L-Serine + 0.00793966 TPP + 0.00793966 Cu2+ + 0.113498 L-Methionine + 0.0282247 UTP + 0.00793966 Ca2+ + 0.0544956 L-Tryptophan + 0.176189 L-Phenylalanine + 41.257 H+ + 0.11104 L-Tyrosine + 0.056954 L-Cysteine + 0.00793966 Tetrahydrofolate + 0.00793966 Cl- + 0.34746 L-Leucine + 0.0173897 dATP + 0.00793966 Putrescine + 0.0819482 L-Histidine + 0.161028 L-Proline + 0.148326 L-Asparagine + 0.00793966 Co2+ + 0.307716 L-Valine + 0.186842 L-Threonine + 0.00793966 Calomide + 0.00793966 10-Formyltetrahydrofolate + 0.00793966 K+ + 0.00793966 Riboflavin + 0.00948775 dGTP + 0.00793966 Mg + 0.00793966 Spermidine + 0.270429 L-Isoleucine + 0.00793966 5-Methyltetrahydrofolate + 0.00948775 dCTP + 0.0173897 TTP + 0.00793966 Siroheme + 0.00180606 Bactoprenyl diphosphate + 0.00793966 Fe2+ + 0.00793966 fe3 + 0.00180606 tcam + 0.00793966 ACP + 0.00793966 2-Demethylmenaquinone 8 + 0.00793966 Menaquinone 8 + 0.00858713 phosphatidylethanolamine dioctadecanoyl + 0.00858713 Phosphatidylglycerol dioctadecanoyl + 0.00793966 Ubiquinone-8 + 0.00180606 Peptidoglycan polymer (n subunits) + 0.00180606 glycerol teichoic acid (n=45), linked, unsubstituted + 0.00180606 glycerol teichoic acid (n=45), linked, D-ala substituted + 0.00180606 glycerol teichoic acid (n=45), linked, glucose substituted + 0.00858713 Diisoheptadecanoylphosphatidylethanolamine + 0.00858713 Dianteisoheptadecanoylphosphatidylethanolamine + 0.00858713 Diisoheptadecanoylphosphatidylglycerol + 0.00858713 Dianteisoheptadecanoylphosphatidylglycerol + 0.00180606 Stearoyllipoteichoic acid (n=24), linked, unsubstituted + 0.00180606 Isoheptadecanoyllipoteichoic acid (n=24), linked, unsubstituted + 0.00180606 Anteisoheptadecanoyllipoteichoic acid (n=24), linked, unsubstituted + 0.00180606 Stearoyllipoteichoic acid (n=24), linked, glucose substituted + 0.00180606 Isoheptadecanoyllipoteichoic acid (n=24), linked, glucose substituted + 0.00180606 Anteisoheptadecanoyllipoteichoic acid (n=24), linked, glucose substituted + 0.00180606 Stearoyllipoteichoic acid (n=24), linked, N-acetyl-D-glucosamine + 0.00180606 Isoheptadecanoyllipoteichoic acid (n=24), linked, N-acetyl-D-glucosamine + 0.00180606 Anteisoheptadecanoyllipoteichoic acid (n=24), linked, N-acetyl-D-glucosamine + 0.00180606 Stearoyllipoteichoic acid (n=24), linked, D-alanine substituted + 0.00180606 Isoheptadecanoyllipoteichoic acid (n=24), linked, D-alanine substituted + 0.00180606 Anteisoheptadecanoyllipoteichoic acid (n=24), linked, D-alanine substituted + 0.00858713 Stearoylcardiolipin (B. subtilis) + 0.00858713 Isoheptadecanoylcardiolipin (B. subtilis) + 0.00858713 Anteisoheptadecanoylcardiolipin (B. subtilis) + Protein biosynthesis + DNA replication + RNA transcription → 45.354 H2O + 41.257 ADP + 41.2491 Phosphate + 0.184901 PPi + 0.00793966 Dimethylbenzimidazole + 0.00793966 Cobinamide + Biomass + 0.00793966 apo-ACP + 0.00722423 Peptidoglycan polymer (n-1 subunits) | cytosol | - | - | -
rxn10199_c: Peptidoglycan subunit synthesis | Undecaprenyl-diphospho-N-acetylmuramoyl--N-acetylglucosamine-L-ala-D-glu-meso-2-6-diaminopimeloyl-D-ala-D-ala + Peptidoglycan polymer (n-1 subunits) ⇌ Bactoprenyl diphosphate + Peptidoglycan polymer (n subunits) | cytosol | - | 324831_._13_._peg_._1013 or 324831_._13_._peg_._1438 or 324831_._13_._peg_._432 | -
rxn10195_c: Teichoic acid (glucose substituted) export | Prenol-45n teichoic acid-glucose substituted + Peptidoglycan polymer (n-1 subunits) → H+ + Undecaprenylphosphate + glycerol teichoic acid (n=45), linked, glucose substituted | cytosol | 3.6.3.40 | - | -
rxn10196_c: Teichoic acid (D-alanine substituted) export | Prenol-45n teichoic acid-alanine substituted + Peptidoglycan polymer (n-1 subunits) → H+ + Undecaprenylphosphate + glycerol teichoic acid (n=45), linked, D-ala substituted | cytosol | 3.6.3.40 | - | -
rxn10194_c: Teichoic acid (unsubstituted) export | Prenol-45n teichoic acid + Peptidoglycan polymer (n-1 subunits) → H+ + Undecaprenylphosphate + glycerol teichoic acid (n=45), linked, unsubstituted | cytosol | 3.6.3.40 | - | -
rxn12644_c: methionyl aminopeptidase | H2O + ala-L-Thr-L ⇌ L-Alanine + L-Threonine | cytosol | - | 324831_._13_._peg_._684 or 324831_._13_._peg_._729 | -
rxn12639_c: aminopeptidase | H2O + Ala-Gln ⇌ L-Alanine + L-Glutamine | cytosol | 3.4.13.18 | 324831_._13_._peg_._684 or 324831_._13_._peg_._729 | -
rxn12633_c: aminopeptidase | H2O + ala-L-asp-L ⇌ L-Alanine + L-Aspartate | cytosol | 3.4.13.18 | 324831_._13_._peg_._684 or 324831_._13_._peg_._729 | -
rxn12642_c: aminopeptidase | H2O + Ala-His ⇌ L-Alanine + L-Histidine | cytosol | 3.4.13.18 | 324831_._13_._peg_._684 or 324831_._13_._peg_._729 | -
rxn12636_c: methionyl aminopeptidase | H2O + H+ + met-L-ala-L ⇌ L-Alanine + L-Methionine | cytosol | - | 324831_._13_._peg_._684 or 324831_._13_._peg_._729 | -
rxn12635_c: aminopeptidase | H2O + Gly-Met ⇌ Glycine + L-Methionine | cytosol | 3.4.13.18 | 324831_._13_._peg_._684 or 324831_._13_._peg_._729 | -
rxn12845_c: Gly-Leu aminopeptidase | H2O + Gly-Leu ⇌ Glycine + L-Leucine | cytosol | 3.4.11.2 | 324831_._13_._peg_._684 or 324831_._13_._peg_._729 | -
rxn03094_c: Glycodeoxycholate amidohydrolase | H2O + Glycodeoxycholate ⇌ Glycine + Deoxycholate | cytosol | 3.5.1.24 | 324831_._13_._peg_._1502 | -
rxn12645_c: methionyl aminopeptidase | H2O + gly-asn-L ⇌ Glycine + L-Asparagine | cytosol | - | 324831_._13_._peg_._684 or 324831_._13_._peg_._729 | -
rxn03095_c: Taurodeoxycholate amidohydrolase | H2O + Taurodeoxycholate ⇌ Taurine + Deoxycholate | cytosol | 3.5.1.24 | 324831_._13_._peg_._1502 | -
rxn09310_c: thiazole phosphate synthesis | ATP + L-Tyrosine + L-Cysteine + 1-deoxy-D-xylulose5-phosphate → H2O + CO2 + PPi + AMP + L-Alanine + 2 H+ + 4-Methyl-5--2-phosphoethyl-thiazole + 4-Hydroxy-benzylalcohol | cytosol | - | 324831_._13_._peg_._1182 | -
rxn06062_c: O-Acylcarnitine acylhydrolase | H2O + O-Acylcarnitine ⇌ Carboxylic acid + H+ + Carnitine | cytosol | 3.1.1.28 | 324831_._13_._peg_._1338 | -
rxn07056_c: rxn07056 | H2O + Amide ⇌ NH3 + Carboxylic acid | cytosol | 3.5.1.1, 3.5.1.12, 3.5.1.19 | 324831_._13_._peg_._53 or 324831_._13_._peg_._942 | -
rxn10297_c: isohexadecanoyl-lipoteichoic acid synthesis (n=24), linked, unsubstituted | 24 CDPglycerol + Diglucosyl-1,2 diisohexadecanoylglycerol ⇌ 24 CMP + 24 H+ + Isohexadecanoyllipoteichoic acid (n=24), linked, unsubstituted | cytosol | 2.7.8.12 | 324831_._13_._peg_._1507 | -
rxn10324_c: isohexadecanoyl-lipoteichoic acid synthesis (n=24), unlinked, D-alanine substituted | 24 ATP + 24 D-Alanine + Isohexadecanoyllipoteichoic acid (n=24), linked, unsubstituted → 24 PPi + 24 AMP + 48 H+ + Isohexadecanoyllipoteichoic acid (n=24), linked, D-alanine substituted | cytosol | - | 324831_._13_._peg_._1729 or 324831_._13_._peg_._1730 | -
rxn10306_c: isohexadecanoyl-lipoteichoic acid synthesis (n=24), linked, glucose substituted | 24 UDP-glucose + Isohexadecanoyllipoteichoic acid (n=24), linked, unsubstituted ⇌ 24 UDP + Isohexadecanoyllipoteichoic acid (n=24), linked, glucose substituted | cytosol | 2.4.1.52 | 324831_._13_._peg_._1514 | -
rxn13783_c: DNA replication | → DNA replication | cytosol | - | (324831_._13_._peg_._1574 or 324831_._13_._peg_._861) and 324831_._13_._peg_._1 and 324831_._13_._peg_._1163 and 324831_._13_._peg_._1405 and 324831_._13_._peg_._1501 and 324831_._13_._peg_._2 and 324831_._13_._peg_._362 and 324831_._13_._peg_._368 and 324831_._13_._peg_._5 and 324831_._13_._peg_._6 and 324831_._13_._peg_._742 and 324831_._13_._peg_._763 and 324831_._13_._peg_._8 and 324831_._13_._peg_._867 and 324831_._13_._peg_._868 and 324831_._13_._peg_._875 and 324831_._13_._peg_._897 and 324831_._13_._peg_._988 and 324831_._13_._peg_._989 | -
rxn00771_c: ATP:D-ribose-5-phosphate 1-phosphotransferase | ATP + H+ + ribose-5-phosphate ⇌ ADP + Ribose 1,5-bisphosphate | cytosol | 2.7.1.18 | 324831_._13_._peg_._1240 | -
rxn10225_c: isohexadecanoyl-phosphatidate cytidylyltransferase | CTP + 1,2-diisohexadecanoyl-sn-glycerol 3-phosphate ⇌ PPi + H+ + CDP-1,2-diisohexadecanoylglycerol | cytosol | 2.7.7.41 | 324831_._13_._peg_._788 | -
rxn10264_c: isohexadecanoyl-CDPdiacylglycerol:sn-glycerol-3-phosphate 3-phosphatidyltransferase | Glycerol-3-phosphate + CDP-1,2-diisohexadecanoylglycerol ⇌ CMP + Diisohexadecanoylphosphatidylglycerophosphate | cytosol | 2.7.8.5 | 324831_._13_._peg_._1328 | -
rxn03463_c: rxn03463 | CMP-N-acetylneuraminate + GT1a ⇌ CMP + H+ + GQ1 | cytosol | 2.4.99.8 | 324831_._13_._peg_._736 | -
rxn03465_c: Acylneuraminyl hydrolase | Neu5Ac + GT1b ⇌ H2O + GQ1 | cytosol | 3.2.1.18 | 324831_._13_._peg_._391 | -
rxn05814_c: ATP:nucleoside-phosphate phosphotransferase | ATP + Nucleoside phosphate ⇌ ADP + NDP | cytosol | 2.7.4.4 | 324831_._13_._peg_._740 | -
rxn08308_c: CDP-diacylglycerol synthetase (n-C14:1) | CTP + 1,2-ditetradec-7-enoyl-sn-glycerol 3-phosphate ⇌ PPi + H+ + CDP-1,2-ditetradec-7-enoylglycerol | cytosol | 2.7.7.41 | 324831_._13_._peg_._788 | -
rxn09110_c: Phosphatidylglycerol synthase (n-C14:1) | Glycerol-3-phosphate + CDP-1,2-ditetradec-7-enoylglycerol ⇌ CMP + Phosphatidylglycerophosphate ditetradec-7-enoyl | cytosol | 2.7.8.5 | 324831_._13_._peg_._1328 | -
rxn08669_c: Glycerophosphodiester phosphodiesterase (Glycerophosphoglycerol) | H2O + Glycerophosphoglycerol ⇌ H+ + Glycerol-3-phosphate + Glycerol | cytosol | 3.1.4.46 | 324831_._13_._peg_._1695 or 324831_._13_._peg_._434 | -
rxn10262_c: isopentadecanoyl-CDPdiacylglycerol:sn-glycerol-3-phosphate 3-phosphatidyltransferase | Glycerol-3-phosphate + CDP-1,2-diisopentadecanoylglycerol ⇌ CMP + Diisopentadecanoylphosphatidylglycerophosphate | cytosol | 2.7.8.5 | 324831_._13_._peg_._1328 | -
rxn10263_c: anteisopentadecanoyl-CDPdiacylglycerol:sn-glycerol-3-phosphate 3-phosphatidyltransferase | Glycerol-3-phosphate + CDP-1,2-dianteisopentadecanoylglycerol ⇌ CMP + Dianteisopentadecanoylphosphatidylglycerophosphate | cytosol | 2.7.8.5 | 324831_._13_._peg_._1328 | -
rxn09111_c: Phosphatidylglycerol synthase (n-C16:0) | Glycerol-3-phosphate + CDP-1,2-dihexadecanoylglycerol ⇌ CMP + Phosphatidylglycerophosphate dihexadecanoyl | cytosol | 2.7.8.5 | 324831_._13_._peg_._1328 | -
rxn09114_c: Phosphatidylglycerol synthase (n-C18:1) | Glycerol-3-phosphate + CDP-1,2-dioctadec-11-enoylglycerol ⇌ CMP + Phosphatidylglycerophosphate dioctadec-11-enoyl | cytosol | 2.7.8.5 | 324831_._13_._peg_._1328 | -
rxn09113_c: Phosphatidylglycerol synthase (n-C18:0) | Glycerol-3-phosphate + CDP-1,2-dioctadecanoylglycerol ⇌ CMP + Phosphatidylglycerophosphate dioctadecanoyl | cytosol | 2.7.8.5 | 324831_._13_._peg_._1328 | -
rxn10260_c: anteisoheptadecanoyl-CDPdiacylglycerol:sn-glycerol-3-phosphate 3-phosphatidyltransferase | Glycerol-3-phosphate + CDP-1,2-dianteisoheptadecanoylglycerol ⇌ CMP + Dianteisoheptadecanoylphosphatidylglycerophosphate | cytosol | 2.7.8.5 | 324831_._13_._peg_._1328 | -
rxn10266_c: anteisoheptadecanoyl-Phosphatidylglycerophosphate phosphohydrolase | H2O + Dianteisoheptadecanoylphosphatidylglycerophosphate → Phosphate + H+ + Dianteisoheptadecanoylphosphatidylglycerol | cytosol | 3.1.3.27 | - | -
rxn10338_c: anteisoheptadecanoyl-cardiolipin synthase | 2 Dianteisoheptadecanoylphosphatidylglycerol → Glycerol + Anteisoheptadecanoylcardiolipin (B. subtilis) | cytosol | - | - | -
rxn09109_c: Phosphatidylglycerol synthase (n-C14:0) | Glycerol-3-phosphate + CDP-1,2-ditetradecanoylglycerol ⇌ CMP + Phosphatidylglycerophosphate ditetradecanoyl | cytosol | 2.7.8.5 | 324831_._13_._peg_._1328 | -
rxn10259_c: isoheptadecanoyl-CDPdiacylglycerol:sn-glycerol-3-phosphate 3-phosphatidyltransferase | Glycerol-3-phosphate + CDP-1,2-diisoheptadecanoylglycerol ⇌ CMP + Diisoheptadecanoylphosphatidylglycerophosphate | cytosol | 2.7.8.5 | 324831_._13_._peg_._1328 | -
rxn10265_c: isoheptadecanoyl-Phosphatidylglycerophosphate phosphohydrolase | H2O + Diisoheptadecanoylphosphatidylglycerophosphate → Phosphate + H+ + Diisoheptadecanoylphosphatidylglycerol | cytosol | 3.1.3.27 | - | -
rxn10337_c: isoheptadecanoyl-cardiolipin synthase | 2 Diisoheptadecanoylphosphatidylglycerol → Glycerol + Isoheptadecanoylcardiolipin (B. subtilis) | cytosol | - | - | -
rxn10261_c: isotetradecanoyl-CDPdiacylglycerol:sn-glycerol-3-phosphate 3-phosphatidyltransferase | Glycerol-3-phosphate + CDP-1,2-diisotetradecanoylglycerol ⇌ CMP + Diisotetradecanoylphosphatidylglycerophosphate | cytosol | 2.7.8.5 | 324831_._13_._peg_._1328 | -
rxn09108_c: Phosphatidylglycerol synthase (n-C12:0) | Glycerol-3-phosphate + CDP-1,2-didodecanoylglycerol ⇌ CMP + Phosphatidylglycerophosphate didodecanoyl | cytosol | 2.7.8.5 | 324831_._13_._peg_._1328 | -
rxn09112_c: Phosphatidylglycerol synthase (n-C16:1) | Glycerol-3-phosphate + CDP-1,2-dihexadec-9-enoylglycerol ⇌ CMP + Phosphatidylglycerophosphate dihexadec-9-enoyl | cytosol | 2.7.8.5 | 324831_._13_._peg_._1328 | -
rxn10205_c: isoheptadecanoyl-glycerol-3-phosphate O-acyltransferase | Glycerol-3-phosphate + fa11coa → CoA + 1-isoheptadecanoyl-sn-glycerol 3-phosphate | cytosol | 2.3.1.15 | - | -
rxn10214_c: isoheptadecanoyl-1-acylglycerol-3-phosphate O-acyltransferase | fa11coa + 1-isoheptadecanoyl-sn-glycerol 3-phosphate → CoA + H+ + 1,2-diisoheptadecanoyl-sn-glycerol 3-phosphate | cytosol | 2.3.1.51 | - | -
rxn10220_c: isoheptadecanoyl-phosphatidate cytidylyltransferase | CTP + 1,2-diisoheptadecanoyl-sn-glycerol 3-phosphate ⇌ PPi + H+ + CDP-1,2-diisoheptadecanoylglycerol | cytosol | 2.7.7.41 | 324831_._13_._peg_._788 | -
rxn10226_c: isoheptadecanoyl-CDPdiacylglycerol-serine O-phosphatidyltransferase | L-Serine + CDP-1,2-diisoheptadecanoylglycerol → CMP + 2 H+ + Diisoheptadecanoylphosphatidylserine | cytosol | 2.7.8.8 | - | -
rxn10232_c: isoheptadecanoyl-phosphatidylserine decarboxylase | 2 H+ + Diisoheptadecanoylphosphatidylserine → CO2 + Diisoheptadecanoylphosphatidylethanolamine | cytosol | 4.1.1.65 | - | -
rxn10238_c: isoheptadecanoyl-phosphatidic acid phosphatase | H2O + 1,2-diisoheptadecanoyl-sn-glycerol 3-phosphate → Phosphate + H+ + 1,2-Diisoheptadecanoyl-sn-glycerol | cytosol | 3.1.3.4 | - | -
rxn10283_c: isoheptadecanoyl-UDP-glucosyltransferase (monoglucosyl) | UDP-glucose + 1,2-Diisoheptadecanoyl-sn-glycerol → UDP + Monoglucosyl-1,2 diisoheptadecanoylglycerol | cytosol | - | - | -
rxn10274_c: isoheptadecanoyl-UDP-glucosyltransferase (diglucosyl) | UDP-glucose + Monoglucosyl-1,2 diisoheptadecanoylglycerol → UDP + Diglucosyl-1,2 diisoheptadecanoylglycerol | cytosol | - | - | -
rxn10292_c: isoheptadecanoyl-lipoteichoic acid synthesis (n=24), linked, unsubstituted | 24 CDPglycerol + Diglucosyl-1,2 diisoheptadecanoylglycerol ⇌ 24 CMP + 24 H+ + Isoheptadecanoyllipoteichoic acid (n=24), linked, unsubstituted | cytosol | 2.7.8.12 | 324831_._13_._peg_._1507 | -
rxn10301_c: isoheptadecanoyl-lipoteichoic acid synthesis (n=24), linked, glucose substituted | 24 UDP-glucose + Isoheptadecanoyllipoteichoic acid (n=24), linked, unsubstituted ⇌ 24 UDP + Isoheptadecanoyllipoteichoic acid (n=24), linked, glucose substituted | cytosol | 2.4.1.52 | 324831_._13_._peg_._1514 | -
rxn10319_c: isoheptadecanoyl-lipoteichoic acid synthesis (n=24), unlinked, D-alanine substituted | 24 ATP + 24 D-Alanine + Isoheptadecanoyllipoteichoic acid (n=24), linked, unsubstituted → 24 PPi + 24 AMP + 48 H+ + Isoheptadecanoyllipoteichoic acid (n=24), linked, D-alanine substituted | cytosol | - | 324831_._13_._peg_._1729 or 324831_._13_._peg_._1730 | -
rxn10310_c: isoheptadecanoyl-lipoteichoic acid synthesis (n=24), linked, N-acetylglucosamine substituted | 24 UDP-N-acetylglucosamine + Isoheptadecanoyllipoteichoic acid (n=24), linked, unsubstituted → 24 UDP + Isoheptadecanoyllipoteichoic acid (n=24), linked, N-acetyl-D-glucosamine | cytosol | 2.7.8.- | - | -
rxn10206_c: anteisoheptadecanoyl-glycerol-3-phosphate O-acyltransferase | Glycerol-3-phosphate + fa12coa → CoA + 1-anteisoheptadecanoyl-sn-glycerol 3-phosphate | cytosol | 2.3.1.15 | - | -
rxn10215_c: anteisoheptadecanoyl-1-acylglycerol-3-phosphate O-acyltransferase | fa12coa + 1-anteisoheptadecanoyl-sn-glycerol 3-phosphate → CoA + H+ + 1,2-dianteisoheptadecanoyl-sn-glycerol 3-phosphate | cytosol | 2.3.1.51 | - | -
rxn10221_c: anteisoheptadecanoyl-phosphatidate cytidylyltransferase | CTP + 1,2-dianteisoheptadecanoyl-sn-glycerol 3-phosphate ⇌ PPi + H+ + CDP-1,2-dianteisoheptadecanoylglycerol | cytosol | 2.7.7.41 | 324831_._13_._peg_._788 | -
rxn10227_c: anteisoheptadecanoyl-CDPdiacylglycerol-serine O-phosphatidyltransferase | L-Serine + CDP-1,2-dianteisoheptadecanoylglycerol → CMP + 2 H+ + Dianteisoheptadecanoylphosphatidylserine | cytosol | 2.7.8.8 | - | -
rxn10233_c: anteisoheptadecanoyl-phosphatidylserine decarboxylase | 2 H+ + Dianteisoheptadecanoylphosphatidylserine → CO2 + Dianteisoheptadecanoylphosphatidylethanolamine | cytosol | 4.1.1.65 | - | -
rxn10239_c: anteisoheptadecanoyl-phosphatidic acid phosphatase | H2O + 1,2-dianteisoheptadecanoyl-sn-glycerol 3-phosphate → Phosphate + H+ + 1,2-Dianteisoheptadecanoyl-sn-glycerol | cytosol | 3.1.3.4 | - | -
rxn10284_c: anteisoheptadecanoyl-UDP-glucosyltransferase (monoglucosyl) | UDP-glucose + 1,2-Dianteisoheptadecanoyl-sn-glycerol → UDP + Monoglucosyl-1,2 dianteisoheptadecanoylglycerol | cytosol | - | - | -
rxn10275_c: anteisoheptadecanoyl-UDP-glucosyltransferase (diglucosyl) | UDP-glucose + Monoglucosyl-1,2 dianteisoheptadecanoylglycerol → UDP + Diglucosyl-1,2 dianteisoheptadecanoylglycerol | cytosol | - | - | -
rxn10293_c: anteisoheptadecanoyl-lipoteichoic acid synthesis (n=24), linked, unsubstituted | 24 CDPglycerol + Diglucosyl-1,2 dianteisoheptadecanoylglycerol ⇌ 24 CMP + 24 H+ + Anteisoheptadecanoyllipoteichoic acid (n=24), linked, unsubstituted | cytosol | 2.7.8.12 | 324831_._13_._peg_._1507 | -
rxn10302_c: anteisoheptadecanoyl-lipoteichoic acid synthesis (n=24), linked, glucose substituted | 24 UDP-glucose + Anteisoheptadecanoyllipoteichoic acid (n=24), linked, unsubstituted ⇌ 24 UDP + Anteisoheptadecanoyllipoteichoic acid (n=24), linked, glucose substituted | cytosol | 2.4.1.52 | 324831_._13_._peg_._1514 | -
rxn10320_c: anteisoheptadecanoyl-lipoteichoic acid synthesis (n=24), unlinked, D-alanine substituted | 24 ATP + 24 D-Alanine + Anteisoheptadecanoyllipoteichoic acid (n=24), linked, unsubstituted → 24 PPi + 24 AMP + 48 H+ + Anteisoheptadecanoyllipoteichoic acid (n=24), linked, D-alanine substituted | cytosol | - | 324831_._13_._peg_._1729 or 324831_._13_._peg_._1730 | -
rxn10311_c: anteisoheptadecanoyl-lipoteichoic acid synthesis (n=24), linked, N-acetylglucosamine substituted | 24 UDP-N-acetylglucosamine + Anteisoheptadecanoyllipoteichoic acid (n=24), linked, unsubstituted → 24 UDP + Anteisoheptadecanoyllipoteichoic acid (n=24), linked, N-acetyl-D-glucosamine | cytosol | 2.7.8.- | - | -
rxn08822_c: Lysophospholipase L2 (2-acylglycerophosphotidate, n-C18:0) | 2 H+ + Glycerol-3-phosphate + ocdca → H2O + 2-octadecanoyl-sn-glycerol 3-phosphate | cytosol | 3.1.1.5 | - | -
rxn09128_c: Phospholipase A1 (phosphatidate, n-C18:0) (periplasm) | H+ + ocdca + 2-octadecanoyl-sn-glycerol 3-phosphate → H2O + 1,2-dioctadecanoyl-sn-glycerol 3-phosphate | cytosol | 3.1.1.32 | - | -
rxn08311_c: CDP-diacylglycerol synthetase (n-C18:0) | CTP + 1,2-dioctadecanoyl-sn-glycerol 3-phosphate ⇌ PPi + H+ + CDP-1,2-dioctadecanoylglycerol | cytosol | 2.7.7.41 | 324831_._13_._peg_._788 | -
rxn08299_c: diacylglycerol kinase (n-C18:0) | ADP + 1,2-dioctadecanoyl-sn-glycerol 3-phosphate → ATP + 1,2-Diacyl-sn-glycerol dioctadecanoyl | cytosol | 2.7.1.107 | - | -
rxn10282_c: stearoyl-UDP-glucosyltransferase (monoglucosyl) | UDP-glucose + 1,2-Diacyl-sn-glycerol dioctadecanoyl → UDP + Monoglucosyl-1,2 distearoylglycerol | cytosol | - | - | -
rxn10273_c: stearoyl-UDP-glucosyltransferase (diglucosyl) | UDP-glucose + Monoglucosyl-1,2 distearoylglycerol → UDP + Diglucosyl-1,2 distearoylglycerol | cytosol | - | - | -
rxn10291_c: stearoyl-lipoteichoic acid synthesis (n=24), linked, unsubstituted | 24 CDPglycerol + Diglucosyl-1,2 distearoylglycerol ⇌ 24 CMP + 24 H+ + Stearoyllipoteichoic acid (n=24), linked, unsubstituted | cytosol | 2.7.8.12 | 324831_._13_._peg_._1507 | -
rxn10300_c: stearoyl-lipoteichoic acid synthesis (n=24), linked, glucose substituted | 24 UDP-glucose + Stearoyllipoteichoic acid (n=24), linked, unsubstituted ⇌ 24 UDP + Stearoyllipoteichoic acid (n=24), linked, glucose substituted | cytosol | 2.4.1.52 | 324831_._13_._peg_._1514 | -
rxn10318_c: stearoyl-lipoteichoic acid synthesis (n=24), unlinked, D-alanine substituted | 24 ATP + 24 D-Alanine + Stearoyllipoteichoic acid (n=24), linked, unsubstituted → 24 PPi + 24 AMP + 48 H+ + Stearoyllipoteichoic acid (n=24), linked, D-alanine substituted | cytosol | - | 324831_._13_._peg_._1729 or 324831_._13_._peg_._1730 | -
rxn10309_c: stearoyl-lipoteichoic acid synthesis (n=24), linked, N-acetylglucosamine substituted | 24 UDP-N-acetylglucosamine + Stearoyllipoteichoic acid (n=24), linked, unsubstituted → 24 UDP + Stearoyllipoteichoic acid (n=24), linked, N-acetyl-D-glucosamine | cytosol | 2.7.8.- | - | -
rxn08971_c: NADH dehydrogenase (menaquinone-8 & 0 protons) | NADH + H+ + Menaquinone 8 → NAD + Menaquinol 8 | cytosol | 1.6.5.3 | 324831_._13_._peg_._1060 | -
rxn08976_c: quinone reductase | NADH + H+ + 2-Demethylmenaquinone 8 → NAD + 2-Demethylmenaquinol 8 | cytosol | 1.6.5.2, 1.6.5.3 | 324831_._13_._peg_._1060 | -
rxn02687_c: rxn02687 | NAD + (R)-Mandelate ⇌ NADH + H+ + Benzoylformate | cytosol | 1.1.1.379, 1.2.1.- | 324831_._13_._peg_._1066 | -
rxn03509_c: 2-Aryl-2-methylmalonate carboxy-lyase | H+ + 2-Aryl-2-methylmalonate ⇌ CO2 + 2-Arylpropionate | cytosol | 4.1.1.76 | 324831_._13_._peg_._243 | -
rxn02703_c: ATP:sedoheptulose 1-phosphotransferase | ATP + Volemulose ⇌ ADP + Sedoheptulose 1-phosphate | cytosol | 2.7.1.3 | 324831_._13_._peg_._1601 | -
rxn08521_c: reduced-riboflavin:NAD+ oxidoreductase | NADH + 2 H+ + Riboflavin ⇌ NAD + Reduced riboflavin | cytosol | 1.5.1.30, 1.5.1.41 | 324831_._13_._peg_._733 | -
rxn10060_c: NAD kinase (dTTP) | NAD + TTP ⇌ NADP + H+ + dTDP | cytosol | 2.7.1.23 | 324831_._13_._peg_._1342 | -
rxn12638_c: methionyl aminopeptidase | H2O + gly-pro-L → Glycine + L-Proline | cytosol | - | 324831_._13_._peg_._684 or 324831_._13_._peg_._729 | -
rxn10222_c: isotetradecanoyl-phosphatidate cytidylyltransferase | CTP + 1,2-diisotetradecanoyl-sn-glycerol 3-phosphate ⇌ PPi + H+ + CDP-1,2-diisotetradecanoylglycerol | cytosol | 2.7.7.41 | 324831_._13_._peg_._788 | -
rxn08792_c: lactate oxidation | L-Lactate + Ubiquinone-8 → Pyruvate + Ubiquinol-8 | cytosol | 1.1.2.3 | 324831_._13_._peg_._1520 or 324831_._13_._peg_._1779 or 324831_._13_._peg_._264 or 324831_._13_._peg_._830 | -
rxn01804_c: Citramalyl-CoA hydro-lyase | Citramalyl-CoA ⇌ H2O + Itaconyl-CoA | cytosol | 4.2.1.56 | 324831_._13_._peg_._936 | -
rxn03848_c: Biuret amidohydrolase | H2O + H+ + Biuret ⇌ CO2 + NH3 + Urea | cytosol | 3.5.1.84 | 324831_._13_._peg_._1173 or 324831_._13_._peg_._1785 | -
rxn03406_c: Undecaprenyl-diphospho-N-acetylmuramoyl-(N-acetylglucosamine)- | ATP + NH3 + Undecaprenyl-diphospho-N-acetylmuramoyl-(N-acetylglucosamine)-L-alanyl-D-glutamyl-L-lysyl-D-alanyl-D-alanine → ADP + Phosphate + H+ + Undecaprenyl-diphospho-N-acetylmuramoyl-(N-acetylglucosamine)-L-alanyl-D-glutaminyl-L-lysyl-D-alanyl-D-alanine | cytosol | 6.3.1.2 | 324831_._13_._peg_._1368 | -
rxn09562_c: guanylate kinase (GMP:dATP) | H+ + dATP + GMP ⇌ GDP + dADP | cytosol | - | 324831_._13_._peg_._740 | -
rxn03282_c: rxn03282 | NAD + 5beta-Cholestane-3alpha,7alpha,26-triol ⇌ NADH + H+ + 3alpha,7alpha-Dihydroxy-5beta-cholestan-26-al | cytosol | 1.1.1.1 | 324831_._13_._peg_._1539 | -
rxn01259_c: Isomaltose 6-alpha-D-glucanohydrolase | H2O + Brachiose → 2 D-Glucose | cytosol | 3.2.1.10 | 324831_._13_._peg_._211 | -
rxn08934_c: Maltodextrin glucosidase (maltopentaose) | H2O + Maltopentaose ⇌ D-Glucose + Maltotetraose | cytosol | - | 324831_._13_._peg_._211 | -
rxn08935_c: Maltodextrin glucosidase (maltohexaose) | H2O + Maltohexaose ⇌ D-Glucose + Maltopentaose | cytosol | - | 324831_._13_._peg_._211 | -
rxn08933_c: Maltodextrin glucosidase (maltotetraose) | H2O + Maltotetraose ⇌ D-Glucose + Amylotriose | cytosol | - | 324831_._13_._peg_._211 | -
rxn00223_c: D-glucose aldose-ketose-isomerase | D-Glucose ⇌ D-Fructose | cytosol | 5.3.1.5 | 324831_._13_._peg_._1246 | -
rxn00547_c: ATP:D-fructose 6-phosphotransferase | ATP + D-Fructose ⇌ ADP + H+ + D-fructose-6-phosphate | cytosol | 2.7.1.1, 2.7.1.4 | 324831_._13_._peg_._15 | -
rxn00557_c: ITP:D-fructose-6-phosphate 1-phosphotransferase | ITP + D-fructose-6-phosphate ⇌ H+ + IDP + D-fructose-1,6-bisphosphate | cytosol | 2.7.1.11 | 324831_._13_._peg_._1777 or 324831_._13_._peg_._1778 | -
rxn00556_c: UTP:D-fructose-6-phosphate 1-phosphotransferase | UTP + D-fructose-6-phosphate ⇌ UDP + H+ + D-fructose-1,6-bisphosphate | cytosol | 2.7.1.11 | 324831_._13_._peg_._1777 or 324831_._13_._peg_._1778 | -
rxn04043_c: ADP:D-fructose-6-phosphate 1-phosphotransferase | ADP + D-fructose-6-phosphate ⇌ AMP + 2 H+ + D-fructose-1,6-bisphosphate | cytosol | 2.7.1.146 | 324831_._13_._peg_._544 | -
rxn00554_c: CTP:D-fructose-6-phosphate 1-phosphotransferase | CTP + D-fructose-6-phosphate ⇌ H+ + CDP + D-fructose-1,6-bisphosphate | cytosol | 2.7.1.11 | 324831_._13_._peg_._1777 or 324831_._13_._peg_._1778 | -
rxn00559_c: D-mannose-6-phosphate aldose-ketose-isomerase | D-mannose-6-phosphate ⇌ D-fructose-6-phosphate | cytosol | 5.3.1.8 | 324831_._13_._peg_._1252 | -
rxn00558_c: D-glucose-6-phosphate aldose-ketose-isomerase | D-glucose-6-phosphate ⇌ D-fructose-6-phosphate | cytosol | 5.3.1.9 | 324831_._13_._peg_._1246 | -